AGORA2 Staphylococcus aureus M1062: Aminosugar metabolism
Organism: Staphylococcus aureus M1062
13 reactions and 16 genes.

1. N-Acetylneuraminate lyase, EC 4.1.3.3
   N-acetylneuraminate → N-acetyl-D-mannosamine + Pyruvate  (cytosol)
   Genes: WUY_RS05325

2. N-Acetyl-D-Mannosamine Kinase, EC 2.7.1.60
   N-acetyl-D-mannosamine + ATP → N-acetyl-D-mannosamine 6-phosphate(2-) + ADP + H+  (cytosol)
   Genes: WUY_RS05330

3. N-acetylmannosamine 6-phosphate epimerase, EC 5.1.3.9
   N-acetyl-D-mannosamine 6-phosphate(2-) ⇌ N-acetyl-D-glucosamine 6-phosphate(2-)  (cytosol)
   Genes: WUY_RS05340

4. N-Acetylglucosamine-6-Phosphate Deacetylase, EC 3.5.1.25
   N-acetyl-D-glucosamine 6-phosphate(2-) + H2O → Acetate + D-Glucosamine 6-phosphate  (cytosol)
   Genes: WUY_RS07175

5. Glucosamine-6-Phosphate Deaminase, EC 3.5.99.6
   D-Glucosamine 6-phosphate + H2O → D-Fructose 6-phosphate + Ammonium  (cytosol)
   Genes: WUY_RS06525

6. Glutamine-Fructose-6-Phosphate Transaminase, EC 2.6.1.16
   D-Fructose 6-phosphate + L-glutamine → D-Glucosamine 6-phosphate + L-glutamate  (cytosol)
   Genes: 1169262.3.2077.peg

7. UDP-N-acetyl-D-glucosamine 2-epimerase (Hydrolysis), EC 3.2.1.183, 5.1.3.14, 5.1.3.7
   H2O + UDP-N-acetyl-alpha-D-glucosamine(2-) ⇌ N-acetyl-D-mannosamine + H+ + UDP  (cytosol)
   Genes: WUY_RS04545 or WUY_RS04590 or WUY_RS14290

8. UDP-N-Acetylglucosamine Diphosphorylase, EC 2.7.7.23
   N-Acetyl-D-glucosamine 1-phosphate + H+ + UTP → Diphosphate + UDP-N-acetyl-alpha-D-glucosamine(2-)  (cytosol)
   Genes: 1169262.3.422_5_4.peg

9. UDP-N-acetylglucosamine 2-epimerase, EC 5.1.3.14
   UDP-N-acetyl-alpha-D-glucosamine(2-) ⇌ UDP-N-acetyl-D-mannosamine  (cytosol)
   Genes: WUY_RS14290 or WUY_RS04590 or WUY_RS04545

10. beta-1,4-N-acetylmannosaminyltransferase, EC 2.4.1.187
   UDP-N-acetyl-D-mannosamine + Undecaprenyl diphospho N-acetyl-glucosamine ⇌ N-Acetyl-beta-D-mannosaminyl-1,4-N-acetyl-D- glucosaminyldiphosphoundecaprenol + H+ + UDP  (cytosol)
   Genes: WUY_RS06850

11. UDP-N-acetyl-D-mannosamine oxidoreductase, EC 1.1.1.336
   H2O + 2 NAD+ + UDP-N-acetyl-D-mannosamine → 3 H+ + 2 NADH + UDP-N-acetyl-D-mannosaminouronate  (cytosol)
   Genes: WUY_RS04585

12. UDP-N-Acetylglucosamine 4-Epimerase, EC 5.1.3.7
   UDP-N-acetyl-alpha-D-glucosamine(2-) ⇌ UDP-N-acetyl-D-galactosamine(2-)  (cytosol)
   Genes: WUY_RS04405 or WUY_RS04580

13. UDP-N-acetylglucosamine 1-carboxyvinyltransferase (EC 2.5.1.7)
   Phosphoenolpyruvate + UDP-N-acetyl-alpha-D-glucosamine(2-) ⇌ phosphate + UDP-N-acetyl-3-O-(1-carboxyvinyl)-D-glucosamine  (cytosol)
   Genes: WUY_RS14235 or WUY_RS14355